Butanoate metabolism in Butyrivibrio sp. INlla14
Subsystem of 1520808.0 (lanl/friendlyNets), a genome-scale metabolic model of Butyrivibrio sp. INlla14. It holds 4 reactions and 6 genes.
The model file names no subsystems; reactions are grouped by the subsystem or pathway that their identifiers have in BiGG, VMH, KEGG or MetaCyc, so a group may be only a fragment of its pathway.

reaction | equation | compartment | EC | gene rule | PMID
rxn02527_c0: rxn02527 | Butanal + NADH + H+ <-> n-Butanol + NAD | cytosol | 1.1.1.- | SCY42886.1 or SCY15102.1 | -
rxn00988_c0: Acetoacetate:CoA ligase (AMP-forming) | Acetoacetate + ATP + CoA -> PPi + AMP + H+ + Acetoacetyl-CoA | cytosol | 6.2.1.16 | SCY69079.1 or SCY70778.1 | -
rxn00871_c0: butanoyl-CoA:phosphate butanoyltransferase | Phosphate + Butyryl-CoA <-> Butanoylphosphate + CoA | cytosol | 2.3.1.19 | SCY36430.1 | -
rxn01236_c0: ATP:butanoate 1-phosphotransferase | Butyrate + ATP <-> ADP + Butanoylphosphate | cytosol | 2.7.2.7 | SCY36446.1 | -